Pathway: O-Antigen repeat unit biosynthesis - Klebsiella michiganensis KCTC 1686
KEGG pathway kox00542
Organism: Klebsiella michiganensis KCTC 1686 (Prokaryotes > Bacteria > Enterobacteria > Klebsiella)
Projected from a reference pathway through KEGG orthologs, so not all of it need apply to this organism.
Class: Metabolism > Glycan biosynthesis and metabolism

O-antigen is a repetitive glycan polymer synthesized as the most variable part in the lipopolysaccharide (LPS) biosynthesis (map00541). Structural diversity of O-antigen repeat units results from genetic diversity as summarized here for completely sequenced Escherichia coli genomes, many of which are for pathogenic strains.

Genes:
* KOX_07555: undecaprenyl-phosphate alpha-N-acetylglucosaminyl 1-phosphate transferase [K02851; EC 2.7.8.33, 2.7.8.35]
